Pentose and glucuronate interconversions in Teredinibacter turnerae (strain ATCC 39867 / T7901)
Subsystem of Path2Models BMID000000141274, a genome-scale metabolic model of Teredinibacter turnerae (strain ATCC 39867 / T7901). It holds 11 reactions and 10 genes.
The model assigns no subsystems; reactions are grouped by the KEGG pathway of their KEGG reaction, so a group may be only a fragment of its pathway. Arrows are two-way because the pipeline did not curate directions.

reaction | equation | compartment | EC | gene rule | PMID
MNXR4653_i: D-Ribulose-5-phosphate 3-epimerase | D-xylulose 5-phosphate(2-) <-> D-ribulose 5-phosphate(2-) | intracellular | 5.1.3.1 | TERTU_3138 | -
MNXR35620_i: ATP:D-xylulose 5-phosphotransferase | H(+) + D-xylulose 5-phosphate(2-) + ADP <-> ATP + D-Xylulose | intracellular | 2.7.1.17 | TERTU_4668 | -
MNXR32596_i: D-xylose aldose-ketose-isomerase | D-xylose <-> D-Xylulose | intracellular | 5.3.1.5 | TERTU_4666 | -
MNXR37123_i: UTP:alpha-D-glucose-1-phosphate uridylyltransferase | H(+) + diphosphate(3-) + UDP-D-glucose(2-) <-> H(+) + UTP (3-) + alpha-D-glucose 1-phosphate(2-) | intracellular | 2.7.7.9 | TERTU_0949 | -
MNXR2849_i: D-glucuronate aldose-ketose-isomerase | D-glucopyranuronate <-> D-fructuronate | intracellular | 5.3.1.12 | TERTU_0898 | -
MNXR3421_i: D-Mannonate:NAD+ 5-oxidoreductase | H(+) + NADH(2-) + D-fructuronate <-> D-mannonate + NAD(+) | intracellular | 1.1.1.57 | TERTU_0899 | -
MNXR3617_i: D-mannonate hydro-lyase | H2O + 2-dehydro-3-deoxy-D-gluconate <-> D-mannonate | intracellular | 4.2.1.8 | TERTU_0111 | -
MNXR24865_i: UDP-glucose:NAD+ 6-oxidoreductase | H2O + UDP-D-glucose(2-) + 2 NAD(+) <-> 3 H(+) + 2 NADH(2-) + UDP-alpha-D-glucuronate(3-) | intracellular | 1.1.1.22 | TERTU_1418 | -
MNXR55612_i: D-Galacturonate aldose-ketose-isomerase | D-Tagaturonate <-> alpha-D-galacturonate | intracellular | 5.3.1.12 | TERTU_0898 | -
MNXR35715_i: Pectin pectylhydrolase | H2O + a pectin <-> methanol + Pectate | intracellular | 3.1.1.11 | TERTU_2314 | -
MNXR6566_i: 5-Dehydro-4-deoxy-D-glucuronate ketol-isomerase | 5-dehydro-4-deoxy-D-glucuronate <-> 3-deoxy-D-glycero-hexo-2,5-diulosonate | intracellular | 5.3.1.17 | TERTU_1487 | -